Leptolyngbya_sp.O-77 (paromita98/RECONSTRUCTION-OF-GENOME-SCALE-METABOLIC-MODEL): NAD salvage pathway III (to nicotinamide riboside)
Organism: an organism or community that the file does not name
17 reactions and 2 genes.

1. NAD+ phosphohydrolase (rxn00076_c0), EC 3.6.1.23, 3.6.1.9, 3.6.1.19
   H2O + NAD -> 2 H+ + AMP + Nicotinamide ribonucleotide  (cytosol)
   Genes: NZ_AP017367_1_2453123_2452545

2. Nicotinamide ribonucleotide phosphohydrolase (rxn01670_c0), EC 3.1.3.5
   H2O + Nicotinamide ribonucleotide -> Phosphate + N-Ribosylnicotinamide  (cytosol)
   Genes: NZ_AP017367_1_789220_788393

3. Adenosine 5'-monophosphate phosphohydrolase (rxn00132_c0), EC 3.1.3.5
   H2O + AMP -> Phosphate + Adenosine  (cytosol)
   Genes: NZ_AP017367_1_789220_788393

4. Cytidine-5'-monophosphate phosphohydrolase (rxn00363_c0), EC 3.1.3.5
   H2O + CMP -> Phosphate + Cytidine  (cytosol)
   Genes: NZ_AP017367_1_789220_788393

5. Uridine 5'-monophosphate phosphohydrolase (rxn00708_c0), EC 3.1.3.5
   H2O + UMP -> Phosphate + Uridine  (cytosol)
   Genes: NZ_AP017367_1_789220_788393

6. Inosine 5'-monophosphate phosphohydrolase (rxn00831_c0), EC 3.1.3.5
   H2O + IMP -> Phosphate + Inosine  (cytosol)
   Genes: NZ_AP017367_1_789220_788393

7. Guanosine 5'-monophosphate phosphohydrolase (rxn00913_c0), EC 3.1.3.5
   H2O + GMP -> Phosphate + Guanosine  (cytosol)
   Genes: NZ_AP017367_1_789220_788393

8. Thymidylate 5'-phosphohydrolase (rxn01145_c0), EC 3.1.3.5
   H2O + dTMP -> Phosphate + Thymidine  (cytosol)
   Genes: NZ_AP017367_1_789220_788393

9. 2'-Deoxycytidine 5'-monophosphate phosphohydrolase (rxn01218_c0), EC 3.1.3.5
   H2O + dCMP -> Phosphate + Deoxycytidine  (cytosol)
   Genes: NZ_AP017367_1_789220_788393

10. 2'-Deoxyguanosine 5'-monophosphate phosphohydrolase (rxn01445_c0), EC 3.1.3.5
   H2O + dGMP -> Phosphate + Deoxyguanosine  (cytosol)
   Genes: NZ_AP017367_1_789220_788393

11. 2'-Deoxyadenosine 5'-monophosphate phosphohydrolase (rxn01507_c0), EC 3.1.3.5
   H2O + dAMP -> Phosphate + Deoxyadenosine  (cytosol)
   Genes: NZ_AP017367_1_789220_788393

12. 2'-Deoxyuridine 5'-monophosphate phosphohydrolase (rxn01521_c0), EC 3.1.3.5
   H2O + dUMP -> Phosphate + Deoxyuridine  (cytosol)
   Genes: NZ_AP017367_1_789220_788393

13. Xanthosine 5'-phosphate phosphohydrolase (rxn01961_c0), EC 3.1.3.5
   H2O + XMP -> Phosphate + Xanthosine  (cytosol)
   Genes: NZ_AP017367_1_789220_788393

14. Deamino-NAD+ nucleotidohydrolase (rxn02154_c0), EC 3.6.1.23, 3.6.1.9, 3.6.1.19
   H2O + Deamido-NAD -> 2 H+ + AMP + Nicotinate ribonucleotide  (cytosol)
   Genes: NZ_AP017367_1_2453123_2452545

15. Nicotinate D-ribonucleotide phosphohydrolase (rxn02400_c0), EC 3.1.3.5
   H2O + Nicotinate ribonucleotide -> Phosphate + Nicotinate D-ribonucleoside  (cytosol)
   Genes: NZ_AP017367_1_789220_788393

16. 5'-ribonucleotide phosphohydrolase (rxn05050_c0), EC 3.1.3.5
   H2O + 5'-Ribonucleotide -> Phosphate + H+ + Ribonucleoside  (cytosol)
   Genes: NZ_AP017367_1_789220_788393

17. 5'-nucleotidase (dIMP) (rxn09010_c0), EC 3.1.3.5
   H2O + dIMP -> Phosphate + Deoxyinosine  (cytosol)
   Genes: NZ_AP017367_1_789220_788393